Phenylalanine, tyrosine and tryptophan biosynthesis in Anaeromassilibacillus sp. An172 (metagenomic species pangenome msp_1335)
Subsystem of Gut microbiome atlas model msp_1335, a genome-scale metabolic model of Anaeromassilibacillus sp. An172 (metagenomic species pangenome msp_1335). It holds 15 reactions.
The model file names no subsystems; reactions are grouped by the subsystem or pathway that their identifiers have in BiGG, VMH, KEGG or MetaCyc, so a group may be only a fragment of its pathway.

- L-Serine + indol -> H2O + L-Tryptophan in the cytosol. L-Serine hydro-lyase (adding indoleglycerol-phosphate) (EC 4.2.1.20), no gene assigned.
- H+ + Pretyrosine -> H2O + CO2 + L-Phenylalanine in the cytosol. L-Arogenate hydro-lyase (decarboxylating) (EC 4.2.1.51, 4.2.1.91), no gene assigned.
- H2O + Phosphoenolpyruvate + D-Erythrose4-phosphate -> Phosphate + H+ + DAHP in the cytosol. Phosphoenolpyruvate:D-erythrose-4-phosphate (EC 2.5.1.54, 4.1.2.15), no gene assigned.
- DAHP -> Phosphate + H+ + 5-Dehydroquinate in the cytosol. 2-Dehydro-3-deoxy-D-arabino-heptonate 7-phosphate phosphate-lyase (EC 4.2.3.4, 4.6.1.3), no gene assigned.
- 5-Dehydroquinate -> H2O + 3-Dehydroshikimate in the cytosol. 3-Dehydroquinate hydro-lyase (EC 4.2.1.10), no gene assigned.
- NADP + Shikimate <-> NADPH + H+ + 3-Dehydroshikimate in the cytosol. Shikimate:NADP+ 5-oxidoreductase (EC 1.1.1.25, 1.1.1.282), no gene assigned.
- Glyceraldehyde3-phosphate + indol -> Indoleglycerol phosphate in the cytosol. (1S,2R)-1-C-(indol-3-yl)glycerol 3-phosphate (EC 4.1.2.8, 4.2.1.20), no gene assigned.
- ATP + Shikimate -> ADP + 3-phosphoshikimate in the cytosol. ATP:shikimate 3-phosphotransferase (EC 2.7.1.71), no gene assigned.
- Phosphoenolpyruvate + 3-phosphoshikimate <-> Phosphate + H+ + 5-O--1-Carboxyvinyl-3-phosphoshikimate in the cytosol. Phosphoenolpyruvate:3-phosphoshikimate (EC 2.5.1.19), no gene assigned.
- 5-O--1-Carboxyvinyl-3-phosphoshikimate -> Phosphate + H+ + Chorismate in the cytosol. 5-O-(1-Carboxyvinyl)-3-phosphoshikimate phosphate-lyase (EC 4.2.3.5), no gene assigned.
- NH3 + Chorismate -> H2O + Pyruvate + H+ + Anthranilate in the cytosol. Chorismate pyruvate-lyase (amino-accepting) (EC 4.1.3.27), no gene assigned.
- L-Glutamine + Chorismate -> Pyruvate + L-Glutamate + H+ + Anthranilate in the cytosol. Chorismate pyruvate-lyase (amino-accepting) (EC 4.1.3.27), no gene assigned.
- Chorismate -> Prephenate in the cytosol. Chorismate pyruvatemutase (EC 5.4.99.5), no gene assigned.
- H+ + Prephenate -> H2O + CO2 + Phenylpyruvate in the cytosol. Prephenate hydro-lyase (decarboxylating) (EC 4.2.1.51, 4.2.1.91), no gene assigned.
- NAD + Prephenate -> NADH + CO2 + p-hydroxyphenylpyruvate in the cytosol. Prephenate:NAD+ oxidoreductase(decarboxylating) (EC 1.3.1.12, 1.3.1.43, 1.3.1.52), no gene assigned.